AGORA2 Escherichia coli KTE201: Sphingolipid metabolism
Organism: Escherichia coli KTE201
13 reactions and 8 genes.

- N-Acetyl-D-galactosaminyl-1,4-beta-N-acetylneuraminyl-2,3-alpha-D- galactosyl-1,4-beta-D-glucosylceramide + H2O <=> N-acetylneuraminate + GA2 in the cytosol. N-Acetyl-D-galactosaminyl-(N-acetylneuraminyl)-D-galactosyl-D-glucosylceramide Hydrolase, encoded by WP_000871498.1.
- beta-D-Galactosyl-1,4-beta-D-glucosylceramide + N-acetylneuraminate <=> alpha-N-acetylneuraminosyl-(2->3)-beta-D-galactosyl-(1->4)-beta-D-glucosylceramide(1-) + H2O in the cytosol. (N-Acetylneuraminyl)-D-galactosyl-D-glucosylceramide hydrolase, encoded by WP_000871498.1.
- beta-D-Galactosyl-1,4-beta-D-glucosylceramide + H2O <=> D-Galactose + D-glucosyl-N-acylsphingosine in the cytosol. beta-D-Galactosyl-1,4-beta-D-glucosylceramide galactohydrolase, encoded by A15C_RS11515 or WP_000177874.1.
- beta-D-Galactosyl-1,4-beta-D-glucosylceramide + H2O <=> beta D-Galactose + D-glucosyl-N-acylsphingosine in the cytosol. beta-D-Galactosyl-1,4-beta-D-glucosylceramide galactohydrolase, encoded by WP_000177874.1 or A15C_RS11515.
- ceramide 1-phosphate(2-) + H2O => N-acylsphingosine + phosphate in the cytosol. Phosphatidate Phosphatase (EC 3.1.3.4), encoded by WP_001298457.1.
- N-acylsphingosine + Phosphatidylcholine => diglyceride + sphingomyelin betaine in the cytosol. Sphingomyelin Synthase (Homo Sapiens), encoded by WP_000461633.1. MetaNetX MNXR104453.
- H2O + sphingomyelin betaine => choline phosphate(1-) + N-acylsphingosine + H+ in the cytosol. Sphingomyelin Phosphodiesterase (EC 3.1.4.12), encoded by A15C_RS22490.
- Phosphodimethylethanolamine + S-Adenosyl-L-methionine <=> S-Adenosyl-L-homocysteine + choline phosphate(1-) in the cytosol. S-Adenosyl-L-Methionine:Phosphodimethylethanolamine N-Methyltransferase (EC 2.1.1.103), encoded by WP_000139090.1. KEGG R06869; MetaNetX MNXR105386.
- N-methylethanolaminium phosphate(1-) + S-Adenosyl-L-methionine <=> Phosphodimethylethanolamine + S-Adenosyl-L-homocysteine + 2 H+ in the cytosol. S-Adenosyl-L-Methionine:Methylethanolamine Phosphate N-Methyltransferase (EC 2.1.1.103), encoded by WP_000139090.1. KEGG R06868; MetaNetX MNXR105385.
- H2O + sphingosine 1-phosphate(1-) => phosphate + sphingosine(1+) in the cytosol. Phosphatidate Phosphatase (EC 3.1.3.4), encoded by WP_001298457.1.
- N-acetylneuraminosyl-D-galactosyl-N-acetyl-D-galactosaminyl-(N-acetylneuraminosyl)-D-galactosyl-D-glucosylceramide dianion + H2O => N-acetylneuraminate + ganglioside GM1 in the cytosol. Sialidase, Cytosol (Neu2), encoded by WP_000871498.1.
- H+ + Palmitoyl-CoA (n-C16:0CoA) + L-serine => (2S)-1-hydroxy-3-oxooctadecan-2-aminium + CO2 + CoA in the cytosol. Serine C-Palmitoyltransferase (EC 2.3.1.50), encoded by WP_000184858.1. KEGG R01281; MetaNetX MNXR104347.
- H2O + (2S,3R)-2-azaniumyl-3-hydroxyoctadecyl phosphate => phosphate + sphinganine(1+) in the cytosol. 3-Sn-Phosphatidate Phosphohydrolase Sphingolipid Metabolism (EC 3.1.3.4), encoded by WP_001298457.1.

Genes: WP_000871498.1, A15C_RS11515, WP_000177874.1, WP_001298457.1, A15C_RS22490, WP_000184858.1, WP_000461633.1, WP_000139090.1